Transport, Inner Membrane in an organism or community that the file does not name (part 1 of 2)
Subsystem of E. coli iJR904 (bioasp/meneco-pp), a genome-scale metabolic model of an organism or community that the file does not name. It holds 261 reactions.
The model file names no subsystems; reactions are grouped by the subsystem or pathway that their identifiers have in BiGG, VMH, KEGG or MetaCyc, so a group may be only a fragment of its pathway.

1. 1,2 diacylglycerol transport via flipping (periplasm to cytoplasm, n-C12:0) (12DGR120tipp)
   1,2-Diacyl-sn-glycerol (didodecanoyl, n-C12:0) [periplasm] => 1,2-Diacyl-sn-glycerol (didodecanoyl, n-C12:0) [cytosol]

2. 1,2 diacylglycerol transport via flipping (periplasm to cytoplasm, n-C14:0) (12DGR140tipp)
   1,2-Diacyl-sn-glycerol (ditetradecanoyl, n-C14:0) [periplasm] => 1,2-Diacyl-sn-glycerol (ditetradecanoyl, n-C14:0) [cytosol]

3. 1,2 diacylglycerol transport via flipping (periplasm to cytoplasm, n-C14:1) (12DGR141tipp)
   1,2-Diacyl-sn-glycerol (ditetradec-7-enoyl, n-C14:1) [periplasm] => 1,2-Diacyl-sn-glycerol (ditetradec-7-enoyl, n-C14:1) [cytosol]

4. 1,2 diacylglycerol transport via flipping (periplasm to cytoplasm, n-C16:1) (12DGR161tipp)
   1,2-Diacyl-sn-glycerol (dihexadec-9-enoyl, n-C16:1) [periplasm] => 1,2-Diacyl-sn-glycerol (dihexadec-9-enoyl, n-C16:1) [cytosol]

5. 1,2 diacylglycerol transport via flipping (periplasm to cytoplasm, n-C18:0) (12DGR180tipp)
   1,2-Diacyl-sn-glycerol (dioctadecanoyl, n-C18:0) [periplasm] => 1,2-Diacyl-sn-glycerol (dioctadecanoyl, n-C18:0) [cytosol]

6. 1,2 diacylglycerol transport via flipping (periplasm to cytoplasm, n-C18:1) (12DGR181tipp)
   1,2-Diacyl-sn-glycerol (dioctadec-11-enoyl, n-C18:1) [periplasm] => 1,2-Diacyl-sn-glycerol (dioctadec-11-enoyl, n-C18:1) [cytosol]

7. (S)-Propane-1,2-diol facilitated transport (periplasm) (12PPDStpp)
   (S)-Propane-1,2-diol [periplasm] <=> (S)-Propane-1,2-diol [cytosol]

8. 1,4-alpha-D-glucan transport via ABC system (periplasm) (14GLUCANabcpp)
   ATP C10H12N5O13P3 [cytosol] + H2O [cytosol] + 1,4-alpha-D-glucan [periplasm] => ADP C10H12N5O10P2 [cytosol] + H+ [cytosol] + Phosphate [cytosol] + 1,4-alpha-D-glucan [cytosol]

9. 2,3-diaminopropionate transport in via proton symport (23DAPPAt2pp)
   2,3-diaminopropionate [periplasm] + H+ [periplasm] => H+ [cytosol] + 2,3-diaminopropionate [cytosol]

10. 2-Acyl-sn-glycero-3-phosphatidate (n-C12:0) transporter via facilitated diffusion (periplasm) (2AGPA120tipp)
   2-dodecanoyl-sn-glycerol 3-phosphate [periplasm] => 2-dodecanoyl-sn-glycerol 3-phosphate [cytosol]

11. 2-Acyl-sn-glycero-3-phosphatidate (n-C14:0) transporter via facilitated diffusion (periplasm) (2AGPA140tipp)
   2-tetradecanoyl-sn-glycerol 3-phosphate [periplasm] => 2-tetradecanoyl-sn-glycerol 3-phosphate [cytosol]

12. 2-Acyl-sn-glycero-3-phosphatidate (n-C14:1) transporter via facilitated diffusion (periplasm) (2AGPA141tipp)
   2-tetradec-7-enoyl-sn-glycerol 3-phosphate [periplasm] => 2-tetradec-7-enoyl-sn-glycerol 3-phosphate [cytosol]

13. 2-Acyl-sn-glycero-3-phosphatidate (n-C16:0) transporter via facilitated diffusion (periplasm) (2AGPA160tipp)
   2-hexadecanoyl-sn-glycerol 3-phosphate [periplasm] => 2-hexadecanoyl-sn-glycerol 3-phosphate [cytosol]

14. 2-Acyl-sn-glycero-3-phosphatidate (n-C16:1) transporter via facilitated diffusion (periplasm) (2AGPA161tipp)
   2-hexadec-9-enoyl-sn-glycerol 3-phosphate [periplasm] => 2-hexadec-9-enoyl-sn-glycerol 3-phosphate [cytosol]

15. 2-Acyl-sn-glycero-3-phosphatidate (n-C18:1) transporter via facilitated diffusion (periplasm) (2AGPA181tipp)
   2-octadec-11-enoyl-sn-glycerol 3-phosphate [periplasm] => 2-octadec-11-enoyl-sn-glycerol 3-phosphate [cytosol]

16. 2-Acyl-sn-glycero-3-phosphoethanolamine (n-C12:0) transporter via facilitated diffusion (periplasm) (2AGPE120tipp)
   2-Acyl-sn-glycero-3-phosphoethanolamine (n-C12:0) [periplasm] => 2-Acyl-sn-glycero-3-phosphoethanolamine (n-C12:0) [cytosol]

17. 2-Acyl-sn-glycero-3-phosphoethanolamine (n-C16:0) transporter via facilitated diffusion (periplasm) (2AGPE160tipp)
   2-Acyl-sn-glycero-3-phosphoethanolamine (n-C16:0) [periplasm] => 2-Acyl-sn-glycero-3-phosphoethanolamine (n-C16:0) [cytosol]

18. 2-Acyl-sn-glycero-3-phosphoethanolamine (n-C16:1) transporter via facilitated diffusion (periplasm) (2AGPE161tipp)
   2-Acyl-sn-glycero-3-phosphoethanolamine (n-C16:1) [periplasm] => 2-Acyl-sn-glycero-3-phosphoethanolamine (n-C16:1) [cytosol]

19. 2-Acyl-sn-glycero-3-phosphoethanolamine (n-C18:0) transporter via facilitated diffusion (periplasm) (2AGPE180tipp)
   2-Acyl-sn-glycero-3-phosphoethanolamine (n-C18:0) [periplasm] => 2-Acyl-sn-glycero-3-phosphoethanolamine (n-C18:0) [cytosol]

20. 2-Acyl-sn-glycero-3-phosphoethanolamine (n-C18:1) transporter via facilitated diffusion (periplasm) (2AGPE181tipp)
   2-Acyl-sn-glycero-3-phosphoethanolamine (n-C18:1) [periplasm] => 2-Acyl-sn-glycero-3-phosphoethanolamine (n-C18:1) [cytosol]

21. 2-Acyl-sn-glycero-3-phosphoglycerol (n-C12:0) transporter via facilitated diffusion (periplasm) (2AGPG120tipp)
   2-Acyl-sn-glycero-3-phosphoglycerol (n-C12:0) [periplasm] => 2-Acyl-sn-glycero-3-phosphoglycerol (n-C12:0) [cytosol]

22. 2-Acyl-sn-glycero-3-phosphoglycerol (n-C14:0) transporter via facilitated diffusion (periplasm) (2AGPG140tipp)
   2-Acyl-sn-glycero-3-phosphoglycerol (n-C14:0) [periplasm] => 2-Acyl-sn-glycero-3-phosphoglycerol (n-C14:0) [cytosol]

23. 2-Acyl-sn-glycero-3-phosphoglycerol (n-C14:1) transporter via facilitated diffusion (periplasm) (2AGPG141tipp)
   2-Acyl-sn-glycero-3-phosphoglycerol (n-C14:1) [periplasm] => 2-Acyl-sn-glycero-3-phosphoglycerol (n-C14:1) [cytosol]

24. 2-Acyl-sn-glycero-3-phosphoglycerol (n-C16:0) transporter via facilitated diffusion (periplasm) (2AGPG160tipp)
   2-Acyl-sn-glycero-3-phosphoglycerol (n-C16:0) [periplasm] => 2-Acyl-sn-glycero-3-phosphoglycerol (n-C16:0) [cytosol]

25. 3-hydroxypropionate transport via proton symport (periplasm) (3HPPtpp)
   3-Hydroxypropanoate [cytosol] + H+ [cytosol] => 3-Hydroxypropanoate [periplasm] + H+ [periplasm]

26. 5-Dehydro-D-gluconate transport via proton symport, reversible (periplasm) (5DGLCNt2rpp)
   5-Dehydro-D-gluconate [periplasm] + H+ [periplasm] <=> 5-Dehydro-D-gluconate [cytosol] + H+ [cytosol]

27. 5-Methylthio-D-ribose transport via proton symport (periplasm) (5MTRtpp)
   5-Methylthio-D-ribose [cytosol] + H+ [cytosol] => 5-Methylthio-D-ribose [periplasm] + H+ [periplasm]

28. Acetaldehyde reversible transport (periplasm) (ACALDtpp)
   Acetaldehyde [periplasm] <=> Acetaldehyde [cytosol]

29. N-Acetyl-D-glucosamine transport via PEP:Pyr PTS  (periplasm) (ACGAptspp)
   Phosphoenolpyruvate [cytosol] + N-Acetyl-D-glucosamine [periplasm] => Pyruvate [cytosol] + N-Acetyl-D-glucosamine 6-phosphate [cytosol]

30. Pyruvate reversible transport via proton symport (periplasm) (PYRt2rpp)
   H+ [periplasm] + Pyruvate [periplasm] <=> Pyruvate [cytosol] + H+ [cytosol]

31. N-acetyl-D-mannosamine transport via PTS  (periplasm) (ACMANAptspp)
   Phosphoenolpyruvate [cytosol] + N-Acetyl-D-mannosamine [periplasm] => Pyruvate [cytosol] + N-Acetyl-D-mannosamine 6-phosphate [cytosol]

32. N-acetylmuramate transport via PEP:Pyr PTS (periplasm) (ACMUMptspp)
   Phosphoenolpyruvate [cytosol] + N-Acetylmuramate [periplasm] => Pyruvate [cytosol] + N-acetylmuramate 6-phosphate [cytosol]

33. N-acetylneuraminate proton symport (periplasm) (ACNAMt2pp)
   N-Acetylneuraminate [periplasm] + H+ [periplasm] => H+ [cytosol] + N-Acetylneuraminate [cytosol]

34. O-Acetyl-L-serine export via facilitated transport (ACSERtpp)
   O-Acetyl-L-serine [cytosol] => O-Acetyl-L-serine [periplasm]

35. Na+/Acetate symport (periplasm) (ACt4pp)
   Acetate [periplasm] + Sodium [periplasm] => Acetate [cytosol] + Sodium [cytosol]

36. Adenine transport via proton symport (reversible) (periplasm) (ADEt2rpp)
   Adenine [periplasm] + H+ [periplasm] <=> H+ [cytosol] + Adenine [cytosol]

37. Adenosine transport in via proton symport (periplasm) (ADNt2pp)
   Adenosine [periplasm] + H+ [periplasm] => H+ [cytosol] + Adenosine [cytosol]

38. 2-oxoglutarate reversible transport via symport (periplasm) (AKGt2rpp)
   2-Oxoglutarate [periplasm] + H+ [periplasm] <=> H+ [cytosol] + 2-Oxoglutarate [cytosol]

39. L-alanine transport via ABC system (periplasm) (ALAabcpp)
   ATP C10H12N5O13P3 [cytosol] + H2O [cytosol] + ala-L [periplasm] => ADP C10H12N5O10P2 [cytosol] + H+ [cytosol] + ala-L [cytosol] + Phosphate [cytosol]

40. L-alanine transport in via proton symport (periplasm) (ALAt2pp)
   ala-L [periplasm] + H+ [periplasm] => H+ [cytosol] + ala-L [cytosol]

41. L-alanine transport in via sodium symport (periplasm) (ALAt4pp)
   ala-L [periplasm] + Sodium [periplasm] => ala-L [cytosol] + Sodium [cytosol]

42. Allantoin transport in via proton symport (periplasm) (ALLTNt2rpp)
   Allantoin [periplasm] + H+ [periplasm] <=> H+ [cytosol] + Allantoin [cytosol]

43. D-allose transport via ABC system (periplasm) (ALLabcpp)
   ATP C10H12N5O13P3 [cytosol] + H2O [cytosol] + all-D [periplasm] => ADP C10H12N5O10P2 [cytosol] + H+ [cytosol] + all-D [cytosol] + Phosphate [cytosol]

44. Aerobactin transport via ABC system (periplasm) (ARBTNabcpp)
   ATP C10H12N5O13P3 [cytosol] + H2O [cytosol] + arbtn-fe3 [periplasm] => ADP C10H12N5O10P2 [cytosol] + H+ [cytosol] + arbtn-fe3 [cytosol] + Phosphate [cytosol]

45. Arbutin transport via PEP:Pyr PTS (periplasm) (ARBTptspp)
   Phosphoenolpyruvate [cytosol] + Arbutin C12H16O7 [periplasm] => Pyruvate [cytosol] + Arbutin 6-phosphate [cytosol]

46. L-ascorbate transport via PEP:Pyr PTS (periplasm) (ASCBptspp)
   Phosphoenolpyruvate [cytosol] + ascb-L [periplasm] => Pyruvate [cytosol] + L-ascorbate-6-phosphate [cytosol]

47. L-asparagine transport via ABC system (periplasm) (ASNabcpp)
   ATP C10H12N5O13P3 [cytosol] + H2O [cytosol] + asn-L [periplasm] => ADP C10H12N5O10P2 [cytosol] + H+ [cytosol] + Phosphate [cytosol] + asn-L [cytosol]

48. L-asparagine reversible transport via proton symport (periplasm) (ASNt2rpp)
   asn-L [periplasm] + H+ [periplasm] <=> H+ [cytosol] + asn-L [cytosol]

49. Arsenite efflux via ATP hydrolysis (periplasm) (ASO3t8pp), EC 3.6.3.16
   Arsenite [cytosol] + ATP C10H12N5O13P3 [cytosol] + H2O [cytosol] => ADP C10H12N5O10P2 [cytosol] + H+ [cytosol] + Arsenite [periplasm] + Phosphate [cytosol]

50. L-aspartate transport via ABC system (periplasm) (ASPabcpp), EC 3.6.3.21
   ATP C10H12N5O13P3 [cytosol] + H2O [cytosol] + asp-L [periplasm] => ADP C10H12N5O10P2 [cytosol] + H+ [cytosol] + asp-L [cytosol] + Phosphate [cytosol]

51. Succinate:aspartate antiporter (periplasm) (SUCASPtpp)
   Succinate [cytosol] + asp-L [periplasm] <=> asp-L [cytosol] + Succinate [periplasm]

52. Succinate transport via proton symport (2 H) (periplasm) (SUCCt2_2pp)
   2 H+ [periplasm] + Succinate [periplasm] => Succinate [cytosol] + 2 H+ [cytosol]

53. Citrate transport via succinate antiport (periplasm) (CITt7pp)
   Succinate [cytosol] + Citrate [periplasm] => Succinate [periplasm] + Citrate [cytosol]

54. Citrate transport out via proton antiport (periplasm) (CITt3pp)
   Citrate [cytosol] + H+ [periplasm] => Citrate [periplasm] + H+ [cytosol]

55. Succintate transport via proton symport (3 H) (periplasm) (SUCCt2_3pp)
   3 H+ [periplasm] + Succinate [periplasm] => Succinate [cytosol] + 3 H+ [cytosol]

56. Succinate transport out via proton antiport (periplasm) (SUCCt3pp)
   Succinate [cytosol] + H+ [periplasm] => H+ [cytosol] + Succinate [periplasm]

57. Succinate:fumarate antiporter (periplasm) (SUCFUMtpp)
   Succinate [cytosol] + Fumarate [periplasm] <=> Succinate [periplasm] + Fumarate [cytosol]

58. Succinate:malate antiporter (periplasm) (SUCMALtpp)
   Succinate [cytosol] + mal-L [periplasm] <=> Succinate [periplasm] + mal-L [cytosol]

59. L-malate transport out via proton antiport (periplasm) (MALt3pp)
   mal-L [cytosol] + H+ [periplasm] => H+ [cytosol] + mal-L [periplasm]

60. Malate transport via proton symport (2 H) (periplasm) (MALt2_2pp)
   2 H+ [periplasm] + mal-L [periplasm] => 2 H+ [cytosol] + mal-L [cytosol]

61. Succinate:D-tartrate antiporter (periplasm) (SUCTARTtpp)
   Succinate [cytosol] + tartr-D [periplasm] <=> tartr-D [cytosol] + Succinate [periplasm]

62. L-asparate transport via proton symport (3 H) (periplasm) (ASPt2_3pp)
   asp-L [periplasm] + 3 H+ [periplasm] => 3 H+ [cytosol] + asp-L [cytosol]

63. L-aspartate transport in via proton symport (periplasm) (ASPt2pp)
   asp-L [periplasm] + H+ [periplasm] => H+ [cytosol] + asp-L [cytosol]

64. Beta-alanine transport in via proton symport (periplasm) (BALAt2pp)
   ala-B [periplasm] + H+ [periplasm] => H+ [cytosol] + ala-B [cytosol]

65. Biotin transport via proton symport (periplasm) (BTNt2ipp)
   Biotin [periplasm] + H+ [periplasm] => H+ [cytosol] + Biotin [cytosol]

66. Butanesulfonate transport via ABC system (periplasm) (BUTSO3abcpp)
   ATP C10H12N5O13P3 [cytosol] + H2O [cytosol] + Butanesulfonate [periplasm] => Butanesulfonate [cytosol] + ADP C10H12N5O10P2 [cytosol] + H+ [cytosol] + Phosphate [cytosol]

67. Butyrate transport via proton symport, reversible (periplasm) (BUTt2rpp)
   Butyrate (n-C4:0) [periplasm] + H+ [periplasm] <=> Butyrate (n-C4:0) [cytosol] + H+ [cytosol]

68. Cobinamide transport via ABC system (uptake, periplasm) (CBIuabcpp), EC 3.6.3.33
   ATP C10H12N5O13P3 [cytosol] + H2O [cytosol] + Cobinamide [periplasm] => ADP C10H12N5O10P2 [cytosol] + H+ [cytosol] + Cobinamide [cytosol] + Phosphate [cytosol]

69. Cob(1)alamin transport via ABC system (periplasm) (CBL1abcpp), EC 3.6.3.33
   ATP C10H12N5O13P3 [cytosol] + H2O [cytosol] + Cob(I)alamin [periplasm] => ADP C10H12N5O10P2 [cytosol] + H+ [cytosol] + Cob(I)alamin [cytosol] + Phosphate [cytosol]

70. Choline transport via ABC system (periplasm) (CHLabcpp)
   ATP C10H12N5O13P3 [cytosol] + H2O [cytosol] + Choline C5H14NO [periplasm] => Choline C5H14NO [cytosol] + ADP C10H12N5O10P2 [cytosol] + H+ [cytosol] + Phosphate [cytosol]

71. Chitobiose transport via PEP:Pyr PTS (periplasm) (CHTBSptspp)
   Phosphoenolpyruvate [cytosol] + N,N'-diacetylchitobiose [periplasm] => Pyruvate [cytosol] + Diacetylchitobiose-6-phosphate [cytosol]

72. CO2 transporter via diffusion (periplasm) (CO2tpp)
   CO2 [periplasm] <=> CO2 [cytosol]

73. D-carnitine transport via ABC system (periplasm) (CRNDabcpp)
   ATP C10H12N5O13P3 [cytosol] + H2O [cytosol] + crn-D [periplasm] => ADP C10H12N5O10P2 [cytosol] + H+ [cytosol] + crn-D [cytosol] + Phosphate [cytosol]

74. D-carnitine outward transport (H+ antiport) (CRNDt2rpp)
   crn-D [periplasm] + H+ [periplasm] <=> H+ [cytosol] + crn-D [cytosol]

75. L-carnitine transport via ABC system (periplasm) (CRNabcpp)
   ATP C10H12N5O13P3 [cytosol] + H2O [cytosol] + L-Carnitine [periplasm] => ADP C10H12N5O10P2 [cytosol] + H+ [cytosol] + Phosphate [cytosol] + L-Carnitine [cytosol]

76. L-carnitine outward transport (H+ antiport) (CRNt2rpp)
   L-Carnitine [periplasm] + H+ [periplasm] <=> H+ [cytosol] + L-Carnitine [cytosol]

77. Carnitine/butyrobetaine antiporter (periplasm) (CRNt7pp)
   Gamma-butyrobetaine [cytosol] + L-Carnitine [periplasm] => Gamma-butyrobetaine [periplasm] + L-Carnitine [cytosol]

78. Cronobetaine outward transport (H+ antiport) (CTBTt2rpp)
   Crotonobetaine [periplasm] + H+ [periplasm] <=> H+ [cytosol] + Crotonobetaine [cytosol]

79. Cyanate transport via proton symport (periplasm) (CYNTt2pp)
   Cyanate [periplasm] + H+ [periplasm] => H+ [cytosol] + Cyanate [cytosol]

80. D-cysteine uptake via ABC system (periplasm) (CYSDabcpp)
   ATP C10H12N5O13P3 [cytosol] + H2O [cytosol] + cys-D [periplasm] => cys-D [cytosol] + ADP C10H12N5O10P2 [cytosol] + H+ [cytosol] + Phosphate [cytosol]

81. L-cysteine export via ABC system (cytoplasm to periplasm) (CYSabc2pp), EC 3.6.3.21
   ATP C10H12N5O13P3 [cytosol] + cys-L [cytosol] + H2O [cytosol] => ADP C10H12N5O10P2 [cytosol] + cys-L [periplasm] + H+ [cytosol] + Phosphate [cytosol]

82. L-cysteine export via facilitated transport (CYStpp)
   cys-L [cytosol] => cys-L [periplasm]

83. Cytidine transport in via proton symport (periplasm) (CYTDt2pp)
   Cytidine [periplasm] + H+ [periplasm] => H+ [cytosol] + Cytidine [cytosol]

84. Deoxyadenosine transport in via proton symport (periplasm) (DADNt2pp)
   dad-2 [periplasm] + H+ [periplasm] => H+ [cytosol] + dad-2 [cytosol]

85. M-diaminopimelic acid ABC transport (periplasm) (DAPabcpp)
   ATP C10H12N5O13P3 [cytosol] + H2O [cytosol] + Meso-2,6-Diaminoheptanedioate [periplasm] => ADP C10H12N5O10P2 [cytosol] + H+ [cytosol] + Phosphate [cytosol] + Meso-2,6-Diaminoheptanedioate [cytosol]

86. Deoxycytidine transport in via proton symport (periplasm) (DCYTt2pp)
   Deoxycytidine [periplasm] + H+ [periplasm] => H+ [cytosol] + Deoxycytidine [cytosol]

87. Dihydroxyacetone transport via facilitated diffusion (periplasm) (DHAtpp)
   Dihydroxyacetone [periplasm] <=> Dihydroxyacetone [cytosol]

88. Deoxyinosine transport in via proton symport (periplasm) (DINSt2pp)
   Deoxyinosine [periplasm] + H+ [periplasm] => H+ [cytosol] + Deoxyinosine [cytosol]

89. Dimethyl sulfoxide transport via diffusion (periplasm) (DMSOtpp)
   Dimethyl sulfoxide [periplasm] <=> Dimethyl sulfoxide [cytosol]

90. D-serine transport in via proton symport (periplasm) (DSERt2pp)
   H+ [periplasm] + ser-D [periplasm] => H+ [cytosol] + ser-D [cytosol]

91. Deoxyuridine transport in via proton symport (periplasm) (DURIt2pp)
   Deoxyuridine [periplasm] + H+ [periplasm] => H+ [cytosol] + Deoxyuridine [cytosol]

92. Ethanolamine transport in via proton symport (ETHAt2pp)
   Ethanolamine [periplasm] + H+ [periplasm] => H+ [cytosol] + Ethanolamine [cytosol]

93. Ethanesulfonate transport via ABC system (periplasm) (ETHSO3abcpp)
   ATP C10H12N5O13P3 [cytosol] + H2O [cytosol] + Ethanesulfonate [periplasm] => ADP C10H12N5O10P2 [cytosol] + H+ [cytosol] + Ethanesulfonate [cytosol] + Phosphate [cytosol]

94. Fructose-6-phosphate transport via phosphate antiport (periplasm) (F6Pt6_2pp)
   2 Phosphate [cytosol] + D-Fructose 6-phosphate [periplasm] => 2 Phosphate [periplasm] + D-Fructose 6-phosphate [cytosol]

95. Formaldehyde transport via diffusion (periplasm) (FALDtpp)
   Formaldehyde [periplasm] <=> Formaldehyde [cytosol]

96. Enterochelin transport (secretion) (FEENTERtpp)
   Enterochelin [cytosol] + H+ [periplasm] => H+ [cytosol] + Enterochelin [periplasm]

97. Formate transport via diffusion (cytoplasm to periplasm) (FORtppi)
   Formate [cytosol] => Formate [periplasm]

98. Fructoselysine transport via proton symport (periplasm) (FRULYSt2pp)
   Fructoselysine [periplasm] + H+ [periplasm] => H+ [cytosol] + Fructoselysine [cytosol]

99. D-fructuronate transport via proton symport, reversible (periplasm) (FRUURt2rpp)
   D-Fructuronate [periplasm] + H+ [periplasm] <=> H+ [cytosol] + D-Fructuronate [cytosol]

100. D-fructose transport via PEP:Pyr PTS (periplasm) (FRUptspp)
   Phosphoenolpyruvate [cytosol] + D-Fructose [periplasm] => Pyruvate [cytosol] + D-Fructose 1-phosphate [cytosol]

101. L-fucose transport via proton symport (periplasm) (FUCtpp)
   fuc-L [periplasm] + H+ [periplasm] <=> H+ [cytosol] + fuc-L [cytosol]

102. Fumarate transport via proton symport (3 H) (periplasm) (FUMt2_3pp)
   Fumarate [periplasm] + 3 H+ [periplasm] => 3 H+ [cytosol] + Fumarate [cytosol]

103. Sn-glycerol-3-phosphocholine transport via ABC system (periplasm) (G3PCabcpp)
   ATP C10H12N5O13P3 [cytosol] + H2O [cytosol] + Sn-Glycero-3-phosphocholine [periplasm] => Sn-Glycero-3-phosphocholine [cytosol] + ADP C10H12N5O10P2 [cytosol] + H+ [cytosol] + Phosphate [cytosol]

104. Sn-glycerol-3-phosphoglycerol transport via ABC system (periplasm) (G3PGabcpp)
   ATP C10H12N5O13P3 [cytosol] + H2O [cytosol] + Glycerophosphoglycerol [periplasm] => ADP C10H12N5O10P2 [cytosol] + H+ [cytosol] + Glycerophosphoglycerol [cytosol] + Phosphate [cytosol]

105. Sn-glycerol-3-phosphoethanolamine transport via ABC system (periplasm) (G3PIabcpp)
   ATP C10H12N5O13P3 [cytosol] + H2O [cytosol] + Sn-Glycero-3-phospho-1-inositol [periplasm] => Sn-Glycero-3-phospho-1-inositol [cytosol] + ADP C10H12N5O10P2 [cytosol] + H+ [cytosol] + Phosphate [cytosol]

106. Sn-glycerol-3-phosphoserine transport via ABC system (periplasm) (G3PSabcpp)
   ATP C10H12N5O13P3 [cytosol] + H2O [cytosol] + Glycerophosphoserine [periplasm] => ADP C10H12N5O10P2 [cytosol] + H+ [cytosol] + Phosphate [cytosol] + Glycerophosphoserine [cytosol]

107. Glucose-6-phosphate transport via phosphate antiport (periplasm) (G6Pt6_2pp)
   2 Phosphate [cytosol] + D-Glucose 6-phosphate [periplasm] => D-Glucose 6-phosphate [cytosol] + 2 Phosphate [periplasm]

108. D-galactonate transport via proton symport (periplasm) (GALCTNt2pp)
   galctn-D [periplasm] + H+ [periplasm] => galctn-D [cytosol] + H+ [cytosol]

109. Galactitol transport via PEP:Pyr PTS (periplasm) (GALTptspp)
   Phosphoenolpyruvate [cytosol] + Galactitol [periplasm] => Pyruvate [cytosol] + Galactitol 1-phosphate [cytosol]

110. D-galacturonate transport via proton symport, reversible (periplasm) (GALURt2rpp)
   D-Galacturonate [periplasm] + H+ [periplasm] <=> D-Galacturonate [cytosol] + H+ [cytosol]

111. D-galactose transport via ABC system (periplasm) (GALabcpp), EC 3.6.3.17
   ATP C10H12N5O13P3 [cytosol] + H2O [cytosol] + D-Galactose [periplasm] => ADP C10H12N5O10P2 [cytosol] + H+ [cytosol] + D-Galactose [cytosol] + Phosphate [cytosol]

112. D-galactose transport in via proton symport (periplasm) (GALt2pp)
   D-Galactose [periplasm] + H+ [periplasm] => H+ [cytosol] + D-Galactose [cytosol]

113. D-Glucosamine 6-phosphate transport via phosphate antiport (periplasm) (GAM6Pt6_2pp)
   2 Phosphate [cytosol] + D-Glucosamine 6-phosphate [periplasm] => D-Glucosamine 6-phosphate [cytosol] + 2 Phosphate [periplasm]

114. D-gluconate transport via proton symport, reversible (periplasm) (GLCNt2rpp)
   D-Gluconate [periplasm] + H+ [periplasm] <=> H+ [cytosol] + D-Gluconate [cytosol]

115. D-glucarate transport via proton symport, reversible (periplasm) (GLCRt2rpp)
   D-Glucarate [periplasm] + H+ [periplasm] <=> H+ [cytosol] + D-Glucarate [cytosol]

116. D-glucuronate transport via proton symport, reversible (periplasm) (GLCURt2rpp)
   D-Glucuronate [periplasm] + H+ [periplasm] <=> H+ [cytosol] + D-Glucuronate [cytosol]

117. D-glucose transport via ABC system (periplasm) (GLCabcpp), EC 3.6.3.17
   ATP C10H12N5O13P3 [cytosol] + H2O [cytosol] + glc-D [periplasm] => ADP C10H12N5O10P2 [cytosol] + H+ [cytosol] + Phosphate [cytosol] + glc-D [cytosol]

118. D-glucose transport via PEP:Pyr PTS (periplasm) (GLCptspp)
   Phosphoenolpyruvate [cytosol] + glc-D [periplasm] => Pyruvate [cytosol] + D-Glucose 6-phosphate [cytosol]

119. D-glucose transport in via proton symport (periplasm) (GLCt2pp)
   glc-D [periplasm] + H+ [periplasm] => H+ [cytosol] + glc-D [cytosol]

120. L-glutamine transport via ABC system (periplasm) (GLNabcpp), EC 3.6.3.21
   ATP C10H12N5O13P3 [cytosol] + H2O [cytosol] + gln-L [periplasm] => ADP C10H12N5O10P2 [cytosol] + H+ [cytosol] + Phosphate [cytosol] + gln-L [cytosol]

121. L-glutamate transport via ABC system (periplasm) (GLUabcpp), EC 3.6.3.21
   ATP C10H12N5O13P3 [cytosol] + H2O [cytosol] + glu-L [periplasm] => ADP C10H12N5O10P2 [cytosol] + H+ [cytosol] + glu-L [cytosol] + Phosphate [cytosol]

122. 4-aminobutyrate/glutamate antiport (periplasm) (GLUABUTt7pp)
   4-Aminobutanoate [cytosol] + glu-L [periplasm] <=> glu-L [cytosol] + 4-Aminobutanoate [periplasm]

123. 4-aminobutyrate transport in via proton symport (periplasm) (ABUTt2pp)
   4-Aminobutanoate [periplasm] + H+ [periplasm] => H+ [cytosol] + 4-Aminobutanoate [cytosol]

124. L-glutamate transport via proton symport, reversible (periplasm) (GLUt2rpp)
   glu-L [periplasm] + H+ [periplasm] <=> H+ [cytosol] + glu-L [cytosol]

125. Glyceraldehyde facilitated diffusion (periplasm) (GLYALDtpp)
   D-Glyceraldehyde [periplasm] <=> D-Glyceraldehyde [cytosol]

126. Glycine betaine transport via ABC system (periplasm) (GLYBabcpp)
   ATP C10H12N5O13P3 [cytosol] + H2O [cytosol] + Glycine betaine [periplasm] => ADP C10H12N5O10P2 [cytosol] + H+ [cytosol] + Glycine betaine [cytosol] + Phosphate [cytosol]

127. Glycine betaine transport via proton symport (periplasm) (GLYBt2pp)
   Glycine betaine [periplasm] + H+ [periplasm] => H+ [cytosol] + Glycine betaine [cytosol]

128. Sn-Glycerol 2-phosphate transport via ABC system (periplasm) (GLYC2Pabcpp)
   ATP C10H12N5O13P3 [cytosol] + H2O [cytosol] + Glycerol 2-phosphate [periplasm] => ADP C10H12N5O10P2 [cytosol] + H+ [cytosol] + Glycerol 2-phosphate [cytosol] + Phosphate [cytosol]

129. Sn-Glycerol 3-phosphate transport via ABC system (periplasm) (GLYC3Pabcpp), EC 3.6.3.20
   ATP C10H12N5O13P3 [cytosol] + H2O [cytosol] + Glycerol 3-phosphate [periplasm] => ADP C10H12N5O10P2 [cytosol] + H+ [cytosol] + Phosphate [cytosol] + Glycerol 3-phosphate [cytosol]

130. Glycerol-3-phosphate : phosphate antiporter (periplasm) (GLYC3Pt6pp)
   Phosphate [cytosol] + Glycerol 3-phosphate [periplasm] => Phosphate [periplasm] + Glycerol 3-phosphate [cytosol]

131. D-glycerate transport via proton symport, reversible (periplasm) (GLYCAt2rpp)
   (R)-Glycerate [periplasm] + H+ [periplasm] <=> H+ [cytosol] + (R)-Glycerate [cytosol]

132. Glycolate transport via proton symport, reversible (periplasm) (GLYCLTt2rpp)
   Glycolate C2H3O3 [periplasm] + H+ [periplasm] <=> H+ [cytosol] + Glycolate C2H3O3 [cytosol]

133. Glycolate transport via sodium symport (periplasm) (GLYCLTt4pp)
   Glycolate C2H3O3 [periplasm] + Sodium [periplasm] => Sodium [cytosol] + Glycolate C2H3O3 [cytosol]

134. Glycerol transport via channel (periplasm) (GLYCtpp)
   Glycerol [cytosol] <=> Glycerol [periplasm]

135. Glycine transport in via proton symport (periplasm) (GLYt2pp)
   Glycine [periplasm] + H+ [periplasm] => H+ [cytosol] + Glycine [cytosol]

136. Glycine transport in via sodium symport (periplasm) (GLYt4pp)
   Glycine [periplasm] + Sodium [periplasm] => Sodium [cytosol] + Glycine [cytosol]

137. Guanosine transport in via proton symport (periplasm) (GSNt2pp)
   Guanosine [periplasm] + H+ [periplasm] => H+ [cytosol] + Guanosine [cytosol]

138. Guanine transport in via proton symport (periplasm) (GUAt2pp)
   Guanine [periplasm] + H+ [periplasm] => H+ [cytosol] + Guanine [cytosol]